1496.2357.PATRIC.KEGGprot.bhi (csbl/cdifficile_diet_interactions): Riboflavin metabolism
Organism: an organism or community that the file does not name
10 reactions and 16 genes.
The model file names no subsystems; reactions are grouped by the subsystem or pathway that their identifiers have in BiGG, VMH, KEGG or MetaCyc, so a group may be only a fragment of its pathway.
Gene identifiers with a prefix, such as vhl:BME96_15615, appear to be sequence matches in KEGG and can belong to other species.

reaction | equation | compartment | EC | gene rule | PMID
5-amino-6-(5-phosphoribitylamino)uracil phosphatase | 5-Amino-6--5-phosphoribitylaminouracil + H2O -> Phosphate + 4--1-D-Ribitylamino-5-aminouracil | cytosol | 3.1.3.-, 3.1.3.104 | vhl:BME96_15615 or bha:BH0497 or ebm:SG0102_09960 or bso:BSNT_06749 or erm:EYR00_04730 or fpd:CTM68_09610 or sje:AAV35_001515 | -
5-amino-6-(D-ribitylamino)uracil butanedionetransferase | 4--1-D-Ribitylamino-5-aminouracil + 3-4-dihydroxy-2-butanone4-phosphate -> 6-7-Dimethyl-8--1-D-ribityllumazine + 2 H2O + Phosphate + H+ | cytosol | 2.5.1.78 | cdf:CD630_16970 | -
6,7-Dimethyl-8-(1-D-ribityl)lumazine:6,7-dimethyl-8-(1-D-ribityl) | H+ + 2 6-7-Dimethyl-8--1-D-ribityllumazine -> Riboflavin + 4--1-D-Ribitylamino-5-aminouracil | cytosol | 2.5.1.9 | cdf:CD630_16990 | -
ATP:riboflavin 5'-phosphotransferase | Riboflavin + ATP <-> ADP + FMN | cytosol | 2.7.1.26 | fpla:A4U99_08190 or sbr:SY1_23010 or cdf:CD630_13150 or fsa:C5Q98_01020 | -
ATP:FMN adenylyltransferase | ATP + FMN -> PPi + FAD | cytosol | 2.7.7.2 | fpla:A4U99_08190 or sbr:SY1_23010 or cdf:CD630_13150 or fsa:C5Q98_01020 | -
Fmn Hydrolase | H2O + FMN -> Phosphate + H+ + Riboflavin | cytosol | 3.1.3.-, 3.1.3.102, 3.1.3.2 | ebm:SG0102_09960 or erm:EYR00_04730 | -
3,4-Dihydroxy-2-butanone 4-phosphate synthase | D-Ribulose5-phosphate -> Formate + H+ + 3-4-dihydroxy-2-butanone4-phosphate | cytosol | 4.1.99.12 | cdf:CD630_16980 | -
GTP 7,8-8,9-dihydrolase (diphosphate-forming) | 3 H2O + GTP -> 2,5-Diamino-6-(5'-phosphoribosylamino)-4-pyrimidineone + PPi + Formate + 3 H+ | cytosol | 3.5.4.25 | cdf:CD630_16980 or arn:CGK93_10245 | -
2,5-Diamino-6-hydroxy-4-(5-phosphoribosylamino)-pyrimidine 2-aminohydrolase | H2O + H+ + 2,5-Diamino-6-(5'-phosphoribosylamino)-4-pyrimidineone -> 5-Amino-6--5-phosphoribosylaminouracil + NH3 | cytosol | 3.5.4.26 | cdf:CD630_17000 | -
5-Amino-6-(5-Phosphoribitylamino)Uracil:Nadp+ 1'-Oxidoreductase | NADP + 5-Amino-6--5-phosphoribitylaminouracil <-> NADPH + H+ + 5-Amino-6--5-phosphoribosylaminouracil | cytosol | 1.1.1.193 | cdf:CD630_17000 | -

Genes: cdf:CD630_16970, vhl:BME96_15615, bha:BH0497, ebm:SG0102_09960, bso:BSNT_06749, erm:EYR00_04730, fpd:CTM68_09610, sje:AAV35_001515, fpla:A4U99_08190, sbr:SY1_23010, cdf:CD630_13150, fsa:C5Q98_01020, cdf:CD630_16990, cdf:CD630_16980, arn:CGK93_10245, cdf:CD630_17000